Phospholipid Biosynthesis CL(18:1(9Z)/19:0cycw7/17:0cycw7/18:1(9Z)) (SMP0121568, PW122876)

Organism: Pseudomonas aeruginosa
Category: Metabolite Pathway / Metabolic
Propagated by homology from SMP0001257

Description:
Phospholipids are membrane components in P. aeruginosa. All phospholipids contain sn-glycerol-3-phosphate esterified with fatty acids at the sn-1 and sn-2 positions. The reaction starts from a glycerone phosphate (dihydroxyacetone phosphate) produced in glycolysis. The glycerone phosphate is transformed into an sn-glycerol 3-phosphate (glycerol 3 phosphate) by NADPH-driven glycerol-3-phosphate dehydrogenase. sn-Glycerol 3-phosphate is transformed to a 1-acyl-sn-glycerol 3-phosphate (lysophosphatidic acid). This can be achieved by an sn-glycerol-3-phosphate acyltransferase that interacts either with a long-chain acyl-CoA or with an acyl-[acp]. The 1-acyl-sn-glycerol 3-phosphate is transformed into a 1,2-diacyl-sn-glycerol 3-phosphate (phosphatidic acid) through a 1-acylglycerol-3-phosphate O-acyltransferase. This compound is then converted into a CPD-diacylglycerol through a CTP phosphatidate cytididyltransferase. CPD-diacylglycerol can be transformed either into an L-1-phosphatidylserine or an L-1-phosphatidylglycerol-phosphate through a phosphatidylserine synthase or a phosphatidylglycerophosphate synthase, respectively. The L-1-phosphatidylserine transforms into L-1-phosphatidylethanolamine through a phosphatidylserine decarboxylase. On the other hand, L-1-phosphatidylglycerol-phosphate gets transformed into an L-1-phosphatidyl-glycerol through a phosphatidylglycerophosphatase. These 2 products combine to produce a cardiolipin and an ethanolamine. The L-1 phosphatidyl-glycerol can also interact with cardiolipin synthase resulting in a glycerol and a cardiolipin.

Steps:
1. Dihydroxyacetone phosphate + Hydrogen Ion + NADPH => NADP + Glycerol 3-phosphate; catalyst: glycerol-3-phosphate dehydrogenase (aerobic); EC 1.1.1.94
2. CDP-DG(17:0cycw7/18:1(9Z)) + Glycerol 3-phosphate => Cytidine monophosphate + PGP(17:0cycw7/18:1(9Z)) + Hydrogen Ion; EC 2.7.8.5
3. PGP(17:0cycw7/18:1(9Z)) + Water => Phosphate + PG(17:0cycw7/18:1(9Z)); catalyst: phosphatidylglycerophosphatase
4. PG(18:1(9Z)/19:0cycw7) + PG(17:0cycw7/18:1(9Z)) => Glycerol + CL(18:1(9Z)/19:0cycw7/17:0cycw7/18:1(9Z)); catalyst: cardiolipin synthase (clsA); EC 2.7.8.-
5. acyl-[acp] + Glycerol 3-phosphate => a holo-[acyl-carrier protein] + LPA(18:1(9Z)/0:0); catalyst: Glycerol-3-phosphate acyltransferase (plsB); EC 2.3.1.15
6. LPA(18:1(9Z)/0:0) + acyl-[acp] => a holo-[acyl-carrier protein] + PA(18:1(9Z)/19:0cycw7); EC 2.3.1.51
7. Cytidine triphosphate + Hydrogen Ion + PA(18:1(9Z)/19:0cycw7) => Pyrophosphate + CDP-DG(18:1(9Z)/19:0cycw7)
8. L-Serine + CDP-DG(18:1(9Z)/19:0cycw7) => Cytidine monophosphate + Hydrogen Ion + PS(18:1(9Z)/19:0cycw7)
9. Hydrogen Ion + PS(18:1(9Z)/19:0cycw7) => PE(18:1(9Z)/19:0cycw7) + Carbon dioxide; catalyst: Phosphatidylserine decarboxylase proenzyme (psd)
10. PE(18:1(9Z)/19:0cycw7) + PG(17:0cycw7/18:1(9Z)) => Ethanolamine + CL(18:1(9Z)/19:0cycw7/17:0cycw7/18:1(9Z))
11. LPA(18:1(9Z)/0:0) + 11,12-Methyleneoctadecanoyl-CoA => Coenzyme A + PA(18:1(9Z)/19:0cycw7)
12. Oleoyl-CoA + Glycerol 3-phosphate => Coenzyme A + LPA(18:1(9Z)/0:0); catalyst: Glycerol-3-phosphate acyltransferase (plsB)

Linked pathways:
Glycolysis and Pyruvate Dehydrogenase (SMP0000807) via Dihydroxyacetone phosphate

Proteins:
Cardiolipin synthase A (clsA, B7V5T6); acyl-[acp]; Phosphatidylserine decarboxylase proenzyme (psd, A6VD70); Glycerol-3-phosphate acyltransferase (plsB, B7V2U0)

Metabolites:
11,12-Methyleneoctadecanoyl-CoA; CDP-DG(17:0cycw7/18:1(9Z)); CDP-DG(18:1(9Z)/19:0cycw7); CL(18:1(9Z)/19:0cycw7/17:0cycw7/18:1(9Z)); Carbon dioxide; Coenzyme A; Cytidine monophosphate; Cytidine triphosphate; Dihydroxyacetone phosphate; Ethanolamine; Glycerol; Glycerol 3-phosphate; Hydrogen Ion; L-Serine; LPA(18:1(9Z)/0:0); NADP; NADPH; Oleoyl-CoA; PA(18:1(9Z)/19:0cycw7); PE(18:1(9Z)/19:0cycw7); PG(17:0cycw7/18:1(9Z)); PG(18:1(9Z)/19:0cycw7); PGP(17:0cycw7/18:1(9Z)); PS(18:1(9Z)/19:0cycw7); Phosphate; Pyrophosphate; Water; a holo-[acyl-carrier protein]

References:
PMID 17038190, PMID 28767643, PMID 8654980, PMID 10984043, PMID 19047519